One subsystem of Path2Models BMID000000140381, a genome-scale metabolic model of Leptothrix cholodnii (strain ATCC 51168 / LMG 8142 / SP-6): 32 reactions and 54 genes.
The model assigns no subsystems; reactions are grouped by the KEGG pathway of their KEGG reaction, so a group may be only a fragment of its pathway. Arrows are two-way because the pipeline did not curate directions.

1. L-serine hydro-lyase [adding 1-C-(indol-3-yl)glycerol 3-phosphate; L-tryptophan and glyceraldehyde-3-phosphate-forming], EC 4.2.1.20
   H2O + D-glyceraldehyde 3-phosphate + L-tryptophan zwitterion ⇌ L-serine + (1S,2R)-1-C-(indol-3-yl)glycerol 3-phosphate(2-)  (intracellular)
   Genes: Lcho_1682 or Lcho_1683 or MetaCyc_GHYL_1702_MONOMER or MetaCyc_GHYL_1703_MONOMER
   KEGG R02722

2. (1S,2R)-1-C-(indol-3-yl)glycerol 3-phosphate D-glyceraldehyde-3-phosphate-lyase, EC 4.1.2.8, 4.2.1.20
   indole + D-glyceraldehyde 3-phosphate ⇌ (1S,2R)-1-C-(indol-3-yl)glycerol 3-phosphate(2-)  (intracellular)
   Genes: Lcho_1683 or MetaCyc_GHYL_1702_MONOMER or MetaCyc_GHYL_1703_MONOMER
   KEGG R02340

3. 1-(2-Carboxyphenylamino)-1-deoxy-D-ribulose-5-phosphate carboxy-lyase(cyclizing), EC 4.1.1.48
   H(+) + 1-(2-carboxylatophenylamino)-1-deoxy-D-ribulose 5-phosphate(3-) ⇌ CO(2) + H2O + (1S,2R)-1-C-(indol-3-yl)glycerol 3-phosphate(2-)  (intracellular)
   Genes: Lcho_3876 or MetaCyc_GHYL_3929_MONOMER
   KEGG R03508

4. prephenate hydro-lyase (decarboxylating; phenylpyruvate-forming), EC 1.3.1.12, 4.2.1.51, 4.2.1.91
   H(+) + prephenate ⇌ CO(2) + H2O + keto-phenylpyruvate  (intracellular)
   Genes: Lcho_0961
   KEGG R01373

5. L-arogenate hydro-lyase (decarboxylating; L-phenylalanine-forming), EC 4.2.1.51, 4.2.1.91
   H(+) + L-arogenate(1-) ⇌ CO(2) + H2O + L-phenylalanine  (intracellular)
   Genes: Lcho_0961
   KEGG R00691

6. Prephenate:NAD+ oxidoreductase(decarboxylating), EC 1.3.1.12, 1.3.1.43, 1.3.1.52
   prephenate + NAD(+) ⇌ NADH(2-) + CO(2) + 3-(4-hydroxyphenyl)pyruvate  (intracellular)
   Genes: Lcho_0962 or MetaCyc_GHYL_973_MONOMER
   KEGG R01728

7. L-tyrosine:2-oxoglutarate aminotransferase, EC 2.6.1.1, 2.6.1.5, 2.6.1.57, 2.6.1.9
   2-oxoglutarate + L-tyrosine zwitterion ⇌ 3-(4-hydroxyphenyl)pyruvate + L-glutamate  (intracellular)
   Genes: Lcho_1588 or Lcho_0924 or Lcho_1051 or MetaCyc_GHYL_933_MONOMER
   KEGG R00734

8. Prephenate:NADP+ oxidoreductase(decarboxylating), EC 1.3.1.13, 1.3.1.43
   CO(2) + 3-(4-hydroxyphenyl)pyruvate + NADPH ⇌ NADP(+) + prephenate  (intracellular)
   Genes: Lcho_0962 or MetaCyc_GHYL_973_MONOMER
   KEGG R01730

9. Shikimate:NADP+ 3-oxidoreductase, EC 1.1.1.25, 1.1.1.282
   H(+) + NADPH + 3-Dehydroshikimate ⇌ NADP(+) + shikimate  (intracellular)
   Genes: Lcho_0419 or Lcho_1437 or Lcho_2414 or Lcho_2425 or Lcho_3685 or MetaCyc_GHYL_2451_MONOMER or MetaCyc_GHYL_2462_MONOMER or MetaCyc_GHYL_424_MONOMER or MetaCyc_GHYL_1455_MONOMER or MetaCyc_GHYL_3733_MONOMER
   KEGG R02413

10. ATP:shikimate 3-phosphotransferase, EC 2.7.1.71
   H(+) + 3-phosphoshikimate + ADP ⇌ ATP + shikimate  (intracellular)
   Genes: Lcho_3401 or MetaCyc_GHYL_3448_MONOMER or MetaCyc_GHYL_3706_MONOMER
   KEGG R02412

11. Shikimate:pyrroloquinoline-quinone 3-oxidoreductase, EC 1.1.5.8, 1.1.99.25
   3-Dehydroshikimate + pyrroloquinoline quinol(3-) ⇌ pyrroloquinoline quinone + shikimate  (intracellular)
   Genes: Lcho_0419 or Lcho_1437 or Lcho_2414 or Lcho_2425 or Lcho_3685
   KEGG R02415

12. shikimate:NAD+ 3-oxidoreductase, EC 1.1.1.-, 1.1.1.25, 1.1.1.282
   H(+) + NADH(2-) + 3-Dehydroshikimate ⇌ shikimate + NAD(+)  (intracellular)
   Genes: Lcho_0419 or Lcho_1437 or Lcho_2414 or Lcho_2425 or Lcho_3685
   KEGG R06847

13. L-phenylalanine:NAD+ oxidoreductase (deaminating), EC 1.4.1.20, 1.4.1.9
   H2O + NAD(+) + L-phenylalanine ⇌ H(+) + NADH(2-) + NH4(+) + keto-phenylpyruvate  (intracellular)
   Genes: Lcho_0924 or Lcho_1051 or Lcho_1588
   KEGG R00688

14. chorismate pyruvate-lyase (amino-accepting; anthranilate-forming), EC 4.1.3.27
   H(+) + anthranilate + H2O + pyruvate ⇌ NH4(+) + chorismate(2-)  (intracellular)
   Genes: Lcho_3878 or Lcho_3897
   KEGG R00985

15. 5-O-(1-Carboxyvinyl)-3-phosphoshikimate phosphate-lyase (chorismate-forming), EC 4.2.3.5
   chorismate(2-) + phosphate ⇌ 5-O-(1-carboxylatovinyl)-3-phosphonatoshikimate  (intracellular)
   Genes: Lcho_1525 or MetaCyc_GHYL_1544_MONOMER
   KEGG R01714

16. Phosphoenolpyruvate:3-phosphoshikimate 5-O-(1-carboxyvinyl)-transferase, EC 2.5.1.19
   3-phosphoshikimate + phosphoenolpyruvate ⇌ 5-O-(1-carboxylatovinyl)-3-phosphonatoshikimate + phosphate  (intracellular)
   Genes: Lcho_0963 or MetaCyc_GHYL_974_MONOMER
   KEGG R03460

17. Chorismate pyruvate-lyase (amino-accepting), EC 4.1.3.27
   H(+) + anthranilate + pyruvate + L-glutamate ⇌ chorismate(2-) + L-glutamine zwitterion  (intracellular)
   Genes: Lcho_3878 or Lcho_3897 or MetaCyc_GHYL_3931_MONOMER or MetaCyc_GHYL_3950_MONOMER
   KEGG R00986

18. Chorismate pyruvatemutase, EC 5.4.99.5
   chorismate(2-) ⇌ prephenate  (intracellular)
   Genes: Lcho_0961 or MetaCyc_GHYL_972_MONOMER
   KEGG R01715

19. L-arogenate:2-oxoglutarate aminotransferase, EC 2.6.1.57, 2.6.1.78
   oxaloacetate + L-arogenate(1-) ⇌ L-aspartate(1-) + prephenate  (intracellular)
   Genes: Lcho_0924 or Lcho_1051
   KEGG R01731

20. L-Phenylalanine:oxygen oxidoreductase (deaminating), EC 1.4.3.2
   H2O + dioxygen + L-phenylalanine ⇌ NH4(+) + keto-phenylpyruvate + hydrogen peroxide  (intracellular)
   Genes: Lcho_0924 or Lcho_1051 or Lcho_1588
   KEGG R00689

21. L-Tyrosine:oxygen oxidoreductase (deaminating), EC 1.4.3.2
   H(+) + H2O + dioxygen + L-tyrosine zwitterion ⇌ H(+) + NH4(+) + 3-(4-hydroxyphenyl)pyruvate + hydrogen peroxide  (intracellular)
   Genes: Lcho_0924 or Lcho_1051 or Lcho_1588
   KEGG R00729

22. L-tyrosine:pyruvate aminotransferase, EC 2.6.1.58
   pyruvate + L-tyrosine zwitterion ⇌ 3-(4-hydroxyphenyl)pyruvate + L-alanine zwitterion  (intracellular)
   Genes: Lcho_0924 or Lcho_1051 or Lcho_1588
   KEGG R09254

23. L-phenylalanine:pyruvate aminotransferase, EC 2.6.1.58
   pyruvate + L-phenylalanine ⇌ keto-phenylpyruvate + L-alanine zwitterion  (intracellular)
   Genes: Lcho_0924 or Lcho_1051 or Lcho_1588
   KEGG R00692

24. L-Phenylalanine:2-oxoglutarate aminotransferase, EC 2.6.1.1, 2.6.1.24, 2.6.1.42, 2.6.1.5, 2.6.1.57, 2.6.1.58, 2.6.1.60, 2.6.1.7, 2.6.1.9
   2-oxoglutarate + L-phenylalanine ⇌ keto-phenylpyruvate + L-glutamate  (intracellular)
   Genes: Lcho_0924 or Lcho_1051 or Lcho_1588 or MetaCyc_GHYL_1513_MONOMER or MetaCyc_GHYL_933_MONOMER or MetaCyc_GHYL_1068_MONOMER
   KEGG R00694

25. L-Phenylalanine,tetrahydrobiopterin:oxygen oxidoreductase (4-hydroxylating), EC 1.14.16.1
   5,6,7,8-tetrahydrobiopterin + dioxygen + L-phenylalanine ⇌ H2O + D-erythro-7,8-dihydrobiopterin + L-tyrosine zwitterion  (intracellular)
   Genes: Lcho_2046
   KEGG R01795

26. L-serine hydro-lyase (adding indole; L-tryptophan-forming), EC 4.2.1.122, 4.2.1.20
   H2O + L-tryptophan zwitterion ⇌ indole + L-serine  (intracellular)
   Genes: Lcho_1682 or Lcho_1683 or MetaCyc_GHYL_1702_MONOMER or MetaCyc_GHYL_1703_MONOMER
   KEGG R00674

27. Phosphoenolpyruvate:D-erythrose-4-phosphate C-(1-carboxyvinyl)transferase (phosphate hydrolysing, 2-carboxy-2-oxoethyl-forming), EC 2.5.1.54, 4.1.2.15
   H2O + D-erythrose 4-phosphate(2-) + phosphoenolpyruvate ⇌ 7-phospho-2-dehydro-3-deoxy-D-arabino-heptonate + phosphate  (intracellular)
   Genes: Lcho_0940 or Lcho_2521 or MetaCyc_GHYL_895_MONOMER or MetaCyc_GHYL_950_MONOMER or MetaCyc_GHYL_2558_MONOMER
   KEGG R01826

28. 2-Dehydro-3-deoxy-D-arabino-heptonate 7-phosphate phosphate-lyase (cyclyzing), EC 4.2.3.4, 4.6.1.3
   (-)-3-dehydroquinate + phosphate ⇌ 7-phospho-2-dehydro-3-deoxy-D-arabino-heptonate  (intracellular)
   Genes: Lcho_3400 or MetaCyc_GHYL_3447_MONOMER
   KEGG R03083

29. N-(5-Phospho-D-ribosyl)anthranilate:pyrophosphate phosphoribosyl-transferase, EC 2.4.2.18
   anthranilate + 5-phosphoribosyl diphosphate ⇌ diphosphate(3-) + N-(5-phosphonato-beta-D-ribosyl)anthranilate  (intracellular)
   Genes: Lcho_3877 or MetaCyc_GHYL_3930_MONOMER
   KEGG R01073

30. N-(5-Phospho-beta-D-ribosyl)anthranilate ketol-isomerase, EC 5.3.1.24
   N-(5-phosphonato-beta-D-ribosyl)anthranilate ⇌ 1-(2-carboxylatophenylamino)-1-deoxy-D-ribulose 5-phosphate(3-)  (intracellular)
   Genes: Lcho_1681 or Lcho_3196 or MetaCyc_GHYL_3242_MONOMER or MetaCyc_GHYL_1701_MONOMER
   KEGG R03509

31. 3-Dehydroquinate hydro-lyase, EC 4.2.1.10
   H2O + 3-Dehydroshikimate ⇌ (-)-3-dehydroquinate  (intracellular)
   Genes: Lcho_0417 or MetaCyc_GHYL_422_MONOMER
   KEGG R03084

32. 3-dehydroshikimate hydro-lyase, EC 4.2.1.118
   3-Dehydroshikimate ⇌ H2O + 3,4-dihydroxybenzoate  (intracellular)
   Genes: MetaCyc_GHYL_423_MONOMER
   KEGG R01627

Genes: Lcho_1682, Lcho_1683, MetaCyc_GHYL_1702_MONOMER, MetaCyc_GHYL_1703_MONOMER, Lcho_1588, Lcho_0924, Lcho_1051, MetaCyc_GHYL_933_MONOMER, MetaCyc_GHYL_1513_MONOMER, MetaCyc_GHYL_1068_MONOMER, Lcho_2046, Lcho_0940, Lcho_2521, MetaCyc_GHYL_895_MONOMER, MetaCyc_GHYL_950_MONOMER, MetaCyc_GHYL_2558_MONOMER, Lcho_1525, MetaCyc_GHYL_1544_MONOMER, Lcho_3876, MetaCyc_GHYL_3929_MONOMER, Lcho_1681, Lcho_3196, MetaCyc_GHYL_3242_MONOMER, MetaCyc_GHYL_1701_MONOMER, Lcho_3877, MetaCyc_GHYL_3930_MONOMER, Lcho_3878, Lcho_3897, MetaCyc_GHYL_3931_MONOMER, MetaCyc_GHYL_3950_MONOMER, Lcho_0961, MetaCyc_GHYL_972_MONOMER, Lcho_0962, MetaCyc_GHYL_973_MONOMER, Lcho_0963, MetaCyc_GHYL_974_MONOMER, Lcho_3401, MetaCyc_GHYL_3448_MONOMER, MetaCyc_GHYL_3706_MONOMER, Lcho_0419, Lcho_1437, Lcho_2414, Lcho_2425, Lcho_3685, MetaCyc_GHYL_2451_MONOMER, MetaCyc_GHYL_2462_MONOMER, MetaCyc_GHYL_424_MONOMER, MetaCyc_GHYL_1455_MONOMER, MetaCyc_GHYL_3733_MONOMER, Lcho_0417, MetaCyc_GHYL_422_MONOMER, Lcho_3400, MetaCyc_GHYL_3447_MONOMER, MetaCyc_GHYL_423_MONOMER

Subsystem: Phenylalanine, tyrosine and tryptophan biosynthesis